One carbon pool by folate in an organism or community that the file does not name
Subsystem of SRR9206496.asm1 (Gibbons-Lab/2021_microbiome_course_data), a genome-scale metabolic model of an organism or community that the file does not name. It holds 3 reactions and 4 genes.
The model file names no subsystems; reactions are grouped by the subsystem or pathway that their identifiers have in BiGG, VMH, KEGG or MetaCyc, so a group may be only a fragment of its pathway.

reaction | equation | compartment | EC | gene rule | PMID
Dihydrofolate reductase (NAD+) | 7,8-Dihydrofolate + H+ + NADH => NAD+ + 5,6,7,8-Tetrahydrofolate | cytosol | 1.5.1.3 | k141_159_214 | -
Glycine cleavage complex | S Aminomethyldihydrolipoylprotein CH6NS2X + 5,6,7,8-Tetrahydrofolate => Dihydrolipolprotein H2S2X + 5,10-Methylenetetrahydrofolate + Ammonium | cytosol | 2.1.2.10 | k141_149_6 or (k141_149_6 and k141_37_4) | -
FGFT_1 | N1-(5-Phospho-D-ribosyl)glycinamide + H2O + 5,10-Methenyltetrahydrofolate => N2-Formyl-N1-(5-phospho-D-ribosyl)glycinamide + 2 H+ + 5,6,7,8-Tetrahydrofolate | cytosol | - | k141_144_55 | -